# Triacylglycerol Degradation TG(16:0/22:1(13Z)/18:3(9Z,12Z,15Z)) (SMP0012606, PW013469)

Organism: Arabidopsis thaliana
Category: Metabolite Pathway / Metabolic

## Summary
In higher plants, the primary seed storage reserve is triacylglycerol rather than carbohydrates. Thus, triacylglycerol degradation is an important pathway from which plants obtain energy for growth. First, triacylglycerol lipase, an enzyme localized to the oil body (storage vacuole) membrane, catalyzes the conversion of a triglyceride into a 1,2-diglyceride. Second, the predicted enzyme diglyceride lipase (coloured orange in the image) is theorized to catalyze the conversion of a 1,2-diglyceride iinto a 2-acylglycerol. Third, a 2-acylglycerol is spontaneously converted into a 1-monoglyceride. Fourth, acylhydrolase catalyzes the conversion of a 1-monoglyceride into glycerol. Fifth, glycerol kinase catalyzes the conversion of glycerol into glycerol 3-phosphate. Sixth, glycerol-3-phosphate dehydrogenase (coloured dark green in the image), localized to the mitochondrial inner membrane, catalyzes the conversion of glycerol 3-phosphate into glycerone phosphate.

## Steps
1. Water + TG(16:0/22:1(13Z)/18:3(9Z,12Z,15Z)) => DG(16:0/22:1(13Z)/0:0) + Alpha-Linolenic acid + Hydrogen Ion; catalyst: triacylglycerol lipase (SDP1); EC 3.1.1.3
2. DG(16:0/22:1(13Z)/0:0) + Water => Palmitic acid + MG(0:0/22:1(13Z)/0:0) + Hydrogen Ion; catalyst: diglyceride lipase (?); EC 3.1.1.34/3.1.1.79
3. MG(0:0/22:1(13Z)/0:0) => MG(22:1(13Z)/0:0/0:0); spontaneous
4. Water + MG(22:1(13Z)/0:0/0:0) => Glycerol + Hydrogen Ion + Erucic acid; catalyst: acylhydrolase (DSEL); EC 3.1.1.23
5. Glycerol + Adenosine triphosphate <=> Adenosine diphosphate + Hydrogen Ion + Glycerol 3-phosphate; catalyst: glycerol kinase (NHO1); EC 2.7.1.30
6. Transport: Glycerol 3-phosphate [Cytosol] => Glycerol 3-phosphate [Mitochondrial Inner Membrane]; transporter: glycerol 3-phosphate transporter (?)
7. Glycerol 3-phosphate + an electron-transfer quinone => Glycerone phosphate + electron-transfer quinol; catalyst: glycerol-3-phosphate dehydrogenase (SDP6); EC 1.1.5.3

## Linked pathways
diacylglycerol and triacylglycerol biosynthesis via TG(16:0/22:1(13Z)/18:3(9Z,12Z,15Z))

## Proteins
glycerol kinase (NHO1, Q9M8L4); acylhydrolase (DSEL, O49523); glycerol 3-phosphate transporter (?, Z0Z000); glycerol-3-phosphate dehydrogenase (SDP6, Q9SS48); diglyceride lipase (?, Z0Z000); triacylglycerol lipase (SDP1, Q9LZA6)

## Metabolites
Adenosine diphosphate; Adenosine triphosphate; Alpha-Linolenic acid; DG(16:0/22:1(13Z)/0:0); Erucic acid; Glycerol; Glycerol 3-phosphate; Glycerone phosphate; Hydrogen Ion; MG(0:0/22:1(13Z)/0:0); MG(22:1(13Z)/0:0/0:0); Palmitic acid; TG(16:0/22:1(13Z)/18:3(9Z,12Z,15Z)); Water; an electron-transfer quinone; electron-transfer quinol

## References
PMID 22303259, PMID 21477884, PMID 14756771, PMID 12586344, PMID 11130712, PMID 27862469, PMID 11130713